One subsystem of iPP668 (opencobra/m_model_collection), a genome-scale metabolic model of an organism or community that the file does not name: 6 reactions.
The model file names no subsystems; reactions are grouped by the subsystem or pathway that their identifiers have in BiGG, VMH, KEGG or MetaCyc, so a group may be only a fragment of its pathway.

1. Fatty acyl CoA synthase  n C80CoA   lumped reaction, EC 2.3.1.86
   accoa + 3 malcoa + 6 nadph + 9 h → 3 h2o + 3 co2 + occoa + 6 nadp + 3 coa  (cytoplasm)

2. Fatty acyl CoA synthase  n C100CoA, EC 2.3.1.86
   malcoa + 2 nadph + 3 h + occoa → h2o + co2 + 2 nadp + coa + dcacoa  (cytoplasm)

3. Fatty acyl CoA synthase  n C120CoA, EC 2.3.1.86
   malcoa + 2 nadph + 3 h + dcacoa → h2o + co2 + ddcacoa + 2 nadp + coa  (cytoplasm)

4. Fatty acyl CoA synthase  n C140CoA, EC 2.3.1.86
   malcoa + 2 nadph + 3 h + ddcacoa → h2o + co2 + tdcoa + 2 nadp + coa  (cytoplasm)

5. Fatty acyl CoA synthase  n C160CoA, EC 2.3.1.86
   tdcoa + malcoa + 2 nadph + 3 h → h2o + co2 + pmtcoa + 2 nadp + coa  (cytoplasm)

6. Fatty acyl CoA synthase  n C180CoA, EC 2.3.1.86
   malcoa + 2 nadph + 3 h + pmtcoa → h2o + co2 + 2 nadp + coa + stcoa  (cytoplasm)

Subsystem: Fatty acid elongation